Pathway: Biosynthesis of nucleotide sugars - Rhizorhabdus dicambivorans
KEGG pathway rdi01250
Organism: Rhizorhabdus dicambivorans (Prokaryotes > Bacteria > Alphaproteobacteria > Rhizorhabdus)
Genes are placed on KEGG's reference pathway by orthology. The organism may not use every step.
Class: Pathway map

## UDP-MurNAc biosynthesis, Fru-6P => UDP-MurNAc (module M00995, complete in this genome)
1) D-Fructose 6-phosphate => D-Glucosamine 6-phosphate. L-Glutamine + D-Fructose 6-phosphate <=> L-Glutamate + D-Glucosamine 6-phosphate (R00768, EC 2.6.1.16). Catalysed by glutamine---fructose-6-phosphate transaminase (isomerizing): glmS (CMV14_10625).
2) D-Glucosamine 6-phosphate => alpha-D-Glucosamine 1-phosphate. alpha-D-Glucosamine 1-phosphate <=> D-Glucosamine 6-phosphate (R02060, EC 5.4.2.10). Catalysed by phosphoglucosamine mutase: CMV14_11390.
3) alpha-D-Glucosamine 1-phosphate => N-Acetyl-alpha-D-glucosamine 1-phosphate. Acetyl-CoA + alpha-D-Glucosamine 1-phosphate <=> CoA + N-Acetyl-alpha-D-glucosamine 1-phosphate (R05332, EC 2.3.1.157). Catalysed by bifunctional UDP-N-acetylglucosamine pyrophosphorylase / glucosamine-1-phosphate N-acetyltransferase: glmU (CMV14_10630).
4) N-Acetyl-alpha-D-glucosamine 1-phosphate => UDP-N-acetyl-alpha-D-glucosamine. UTP + N-Acetyl-alpha-D-glucosamine 1-phosphate <=> Diphosphate + UDP-N-acetyl-alpha-D-glucosamine (R00416, EC 2.7.7.23). Catalysed by bifunctional UDP-N-acetylglucosamine pyrophosphorylase / glucosamine-1-phosphate N-acetyltransferase: glmU.
5) UDP-N-acetyl-alpha-D-glucosamine => UDP-N-acetyl-3-(1-carboxyvinyl)-D-glucosamine. Phosphoenolpyruvate + UDP-N-acetyl-alpha-D-glucosamine <=> UDP-N-acetyl-3-(1-carboxyvinyl)-D-glucosamine + Orthophosphate (R00660, EC 2.5.1.7). Catalysed by UDP-N-acetylglucosamine 1-carboxyvinyltransferase: murA (CMV14_10480).
6) UDP-N-acetyl-3-(1-carboxyvinyl)-D-glucosamine => UDP-N-acetylmuramate. UDP-N-acetylmuramate + NAD+ <=> UDP-N-acetyl-3-(1-carboxyvinyl)-D-glucosamine + NADH + H+ (R03191, EC 1.3.1.98). Catalysed by UDP-N-acetylmuramate dehydrogenase: CMV14_21210. Alternatively: UDP-N-acetylmuramate + NADP+ <=> UDP-N-acetyl-3-(1-carboxyvinyl)-D-glucosamine + NADPH + H+ (R03192, EC 1.3.1.98). Catalysed by UDP-N-acetylmuramate dehydrogenase: CMV14_21210.

## UDP-GalNAcA biosynthesis, UDP-GlcNAc => UDP-GalNAcA (module M01036, complete in this genome)
1) UDP-N-acetyl-alpha-D-glucosamine => UDP-N-acetyl-2-amino-2-deoxy-D-glucuronate. UDP-N-acetyl-alpha-D-glucosamine + 2 NAD+ + H2O <=> UDP-N-acetyl-2-amino-2-deoxy-D-glucuronate + 2 NADH + 2 H+ (R00421, EC 1.1.1.136). Catalysed by UDP-N-acetyl-D-glucosamine/UDP-N-acetyl-D-galactosamine dehydrogenase: CMV14_09030.
2) UDP-N-acetyl-2-amino-2-deoxy-D-glucuronate <=> UDP-N-acetyl-D-galactosaminuronic acid (R08706, EC 5.1.3.45). Catalysed by UDP-N-acetylglucosamine/UDP-N-acetyl-alpha-D-glucosaminouronate 4-epimerase: CMV14_09025.
3) From the substrate of step 1: UDP-N-acetyl-alpha-D-glucosamine <=> UDP-N-acetyl-D-galactosamine (R00418, EC 5.1.3.7). Catalysed by UDP-N-acetylglucosamine/UDP-N-acetyl-alpha-D-glucosaminouronate 4-epimerase: CMV14_09025.
4) UDP-N-acetyl-D-galactosamine => UDP-N-acetyl-D-galactosaminuronic acid. UDP-N-acetyl-D-galactosamine + 2 NAD+ + H2O <=> UDP-N-acetyl-D-galactosaminuronic acid + 2 NADH + 2 H+ (R06894, EC 1.1.1.-). Catalysed by UDP-N-acetyl-D-glucosamine/UDP-N-acetyl-D-galactosamine dehydrogenase: CMV14_09030.

## UDP-Glc biosynthesis, Glc => UDP-Glc (module M00549, complete in this genome)
1) alpha-D-Glucose => alpha-D-Glucose 6-phosphate. ATP + alpha-D-Glucose <=> ADP + alpha-D-Glucose 6-phosphate (R01786, EC 2.7.1.2). Catalysed by glucokinase: CMV14_01080.
2) alpha-D-Glucose 6-phosphate => D-Glucose 1-phosphate. D-Glucose 1-phosphate <=> alpha-D-Glucose 6-phosphate (R00959, EC 5.4.2.2). Catalysed by phosphoglucomutase: CMV14_12315.
3) D-Glucose 1-phosphate => UDP-glucose. UTP + D-Glucose 1-phosphate <=> Diphosphate + UDP-glucose (R00289, EC 2.7.7.9). Catalysed by UTP--glucose-1-phosphate uridylyltransferase: galU (CMV14_01885).

## GDP-Man biosynthesis, Fru-6P => GDP-Man (module M01000, complete in this genome)
1) D-Fructose 6-phosphate <=> D-Mannose 6-phosphate. D-Mannose 6-phosphate <=> D-Fructose 6-phosphate (R00772, EC 5.3.1.8). Catalysed by mannose-6-phosphate isomerase: CMV14_17715.
2) D-Mannose 6-phosphate <=> D-Mannose 1-phosphate (R01818, EC 5.4.2.8). Catalysed by phosphomannomutase: CMV14_02055.
3) D-Mannose 1-phosphate => GDP-mannose. GTP + D-Mannose 1-phosphate <=> Diphosphate + GDP-mannose (R00885, EC 2.7.7.13). Catalysed by mannose-1-phosphate guanylyltransferase: CMV14_21895.

## UDP-GlcA/GalA biosynthesis, UDP-Glc => UDP-GlcA => UDP-GalA (module M00999, complete in this genome)
1) UDP-glucose => UDP-glucuronate. UDP-glucose + H2O + 2 NAD+ <=> UDP-glucuronate + 2 NADH + 2 H+ (R00286, EC 1.1.1.22). Catalysed by UDPglucose 6-dehydrogenase: CMV14_09445, CMV14_10620.
2) UDP-glucuronate <=> UDP-D-galacturonate (R01385, EC 5.1.3.6). Catalysed by UDP-glucuronate 4-epimerase: CMV14_17405.

## UDP-Galf biosynthesis, UDP-Glc => UDP-Galf (module M01004, complete in this genome)
1) UDP-glucose <=> UDP-alpha-D-galactose (R00291, EC 5.1.3.2). Catalysed by UDP-glucose 4-epimerase: galE (CMV14_01020), CMV14_06235, CMV14_16665.
2) UDP-alpha-D-galactose <=> UDP-alpha-D-galactofuranose (R00505, EC 5.4.99.9). Catalysed by UDP-galactopyranose mutase: glf (CMV14_21500).

## CMP-KDO biosynthesis, ribulose-5P => CMP-KDO (module M00063, partly present)
1) D-Ribulose 5-phosphate => D-Arabinose 5-phosphate. D-Arabinose 5-phosphate <=> D-Ribulose 5-phosphate (R01530, EC 5.3.1.13). Catalysed by arabinose-5-phosphate isomerase: CMV14_17825, CMV14_21100.
2) D-Arabinose 5-phosphate => 3-Deoxy-D-manno-octulosonate 8-phosphate. 3-Deoxy-D-manno-octulosonate 8-phosphate + Orthophosphate <=> Phosphoenolpyruvate + D-Arabinose 5-phosphate + H2O (R03254, EC 2.5.1.55). Catalysed by 2-dehydro-3-deoxyphosphooctonate aldolase (KDO 8-P synthase): CMV14_04590.
3) 3-Deoxy-D-manno-octulosonate 8-phosphate => 3-Deoxy-D-manno-octulosonate. Reaction R03350. No gene is listed for this step.
4) 3-Deoxy-D-manno-octulosonate => CMP-3-deoxy-D-manno-octulosonate. CTP + 3-Deoxy-D-manno-octulosonate <=> Diphosphate + CMP-3-deoxy-D-manno-octulosonate (R03351, EC 2.7.7.38). Catalysed by 3-deoxy-manno-octulosonate cytidylyltransferase (CMP-KDO synthetase): CMV14_21105.

## UDP-MurNAc biosynthesis, anhMurNAc => UDP-MurNAc (module M00996, partly present)
1) 1,6-Anhydro-N-acetyl-beta-muramate => N-Acetylmuramic acid 6-phosphate. ATP + 1,6-Anhydro-N-acetyl-beta-muramate + H2O <=> ADP + N-Acetylmuramic acid 6-phosphate (R12755, EC 2.7.1.170). Catalysed by anhydro-N-acetylmuramic acid kinase: CMV14_20490.
2) N-Acetylmuramic acid 6-phosphate => N-Acetylmuramate. Reaction R11785. No gene is listed for this step.
3) N-Acetylmuramate => N-Acetylmuramic acid alpha-1-phosphate. N-Acetylmuramate + ATP <=> N-Acetylmuramic acid alpha-1-phosphate + ADP (R11024, EC 2.7.1.221). Catalysed by N-acetylmuramate 1-kinase: CMV14_02505.
4) N-Acetylmuramic acid alpha-1-phosphate => UDP-N-acetylmuramate. N-Acetylmuramic acid alpha-1-phosphate + UTP <=> UDP-N-acetylmuramate + Diphosphate (R11025, EC 2.7.7.99). Catalysed by N-acetyl-alpha-D-muramate 1-phosphate uridylyltransferase: CMV14_02510.

## CDP-Abe biosynthesis, Glc-1P => CDP-Abe (module M01030, partly present)
1) D-Glucose 1-phosphate => CDP-glucose. CTP + D-Glucose 1-phosphate <=> Diphosphate + CDP-glucose (R00956, EC 2.7.7.33). Catalysed by glucose-1-phosphate cytidylyltransferase: rfbF (CMV14_06210).
2) CDP-glucose => CDP-4-dehydro-6-deoxy-D-glucose. CDP-glucose <=> CDP-4-dehydro-6-deoxy-D-glucose + H2O (R02426, EC 4.2.1.45). Catalysed by CDP-glucose 4,6-dehydratase: rfbG (CMV14_06215).
3) CDP-4-dehydro-6-deoxy-D-glucose => CDP-4-dehydro-3,6-dideoxy-D-glucose. Reaction R03391 or R03392. No gene is listed for this step.
4) CDP-4-dehydro-3,6-dideoxy-D-glucose => CDP-abequose. Reaction R08711. No gene is listed for this step.

## dTDP-6-deoxy-L-Tal biosynthesis, Glc-1P => dTDP-6-deoxy-L-Tal (module M01022, partly present)
1) D-Glucose 1-phosphate => dTDP-glucose. dTTP + D-Glucose 1-phosphate <=> Diphosphate + dTDP-glucose (R02328, EC 2.7.7.24). Catalysed by glucose-1-phosphate thymidylyltransferase: rfbA (CMV14_06320).
2) dTDP-glucose => dTDP-4-oxo-6-deoxy-D-glucose. Reaction R06513. No gene is listed for this step.
3) dTDP-4-oxo-6-deoxy-D-glucose <=> dTDP-4-dehydro-beta-L-rhamnose (R06514, EC 5.1.3.13). Catalysed by dTDP-4-dehydrorhamnose 3,5-epimerase: rfbC (CMV14_06225).
4) dTDP-4-dehydro-beta-L-rhamnose => dTDP-6-deoxy-beta-L-talose. Reaction R10190 or R02776. No gene is listed for this step.

## Further reactions
- UDP-glucuronate => UDP-D-xylose. UDP-glucuronate <=> UDP-D-xylose + CO2 (R01384, EC 4.1.1.35). Catalysed by UDP-glucuronate decarboxylase: CMV14_06290.
- UDP-N-acetyl-alpha-D-glucosamine <=> UDP-N-acetyl-D-mannosamine (R00420, EC 5.1.3.14). Catalysed by UDP-N-acetylglucosamine 2-epimerase (non-hydrolysing): CMV14_15220.
- D-Glucose 1-phosphate => ADP-glucose. ATP + D-Glucose 1-phosphate <=> Diphosphate + ADP-glucose (R00948, EC 2.7.7.27). Catalysed by glucose-1-phosphate adenylyltransferase: glgC (CMV14_12325).
- alpha-D-Glucose 6-phosphate <=> D-Fructose 6-phosphate (R13199, EC 5.3.1.9). Catalysed by glucose-6-phosphate isomerase: CMV14_02990.
- UDP-L-arabinose <=> UDP-L-arabinofuranose (R09009, EC 5.4.99.9). Catalysed by UDP-galactopyranose mutase: glf.
- N-Acetyl-D-glucosamine => N-Acetyl-alpha-D-glucosamine 1-phosphate. N-Acetyl-D-glucosamine + ATP <=> N-Acetyl-alpha-D-glucosamine 1-phosphate + ADP (R08968, EC 2.7.1.162, 2.7.1.-). Catalysed by N-acetylmuramate 1-kinase: CMV14_02505.
- D-Fructose => D-Fructose 6-phosphate. ATP + D-Fructose <=> ADP + D-Fructose 6-phosphate (R00760, EC 2.7.1.4). Catalysed by fructokinase: CMV14_09080.

## Modules complete in this genome
- UDP-Glc biosynthesis, Glc => UDP-Glc (M00549)
- UDP-GlcNAc biosynthesis, prokaryotes, Fru-6P => UDP-GlcNAc (M00909)
- UDP-MurNAc biosynthesis, Fru-6P => UDP-MurNAc (M00995)
- UDP-GalNAcA biosynthesis, UDP-GlcNAc => UDP-GalNAcA (M01036)
- UDP-GlcA/GalA biosynthesis, UDP-Glc => UDP-GlcA => UDP-GalA (M00999)
- UDP-Galf biosynthesis, UDP-Glc => UDP-Galf (M01004)
- GDP-Man biosynthesis, Fru-6P => GDP-Man (M01000)
